Pathway: Carbon fixation in photosynthetic organisms - Arthrobacter sp. 7749
KEGG pathway artq00710
Organism: Arthrobacter sp. 7749 (Prokaryotes > Bacteria > Actinomycetota > Arthrobacter)
Projected from a reference pathway through KEGG orthologs, so not all of it need apply to this organism.
Class: Metabolism > Energy metabolism

[Reductive pentose phosphate cycle (Calvin cycle) (module M00165, partly present)]
Step 1: CO2 + D-Ribulose 1,5-bisphosphate => 3-Phospho-D-glycerate. Reaction R00024. No gene is listed for this step.
Step 2: 3-Phospho-D-glycerate => 3-Phospho-D-glyceroyl phosphate. ATP + 3-Phospho-D-glycerate <=> ADP + 3-Phospho-D-glyceroyl phosphate (R01512, EC 2.7.2.3). Catalysed by phosphoglycerate kinase: pgk (CGQ24_06930).
Step 3: 3-Phospho-D-glyceroyl phosphate => D-Glyceraldehyde 3-phosphate. D-Glyceraldehyde 3-phosphate + Orthophosphate + NAD+ <=> 3-Phospho-D-glyceroyl phosphate + NADH + H+ (R01061, EC 1.2.1.12). Catalysed by glyceraldehyde 3-phosphate dehydrogenase (phosphorylating): gap (CGQ24_06925), gap (CGQ24_11130).
Step 4: D-Glyceraldehyde 3-phosphate <=> Glycerone phosphate (R01015, EC 5.3.1.1). Catalysed by triosephosphate isomerase (TIM): CGQ24_06935.
Step 5: D-Glyceraldehyde 3-phosphate + Glycerone phosphate => D-Fructose 1,6-bisphosphate. D-Fructose 1,6-bisphosphate <=> Glycerone phosphate + D-Glyceraldehyde 3-phosphate (R01068, EC 4.1.2.13). Catalysed by fructose-bisphosphate aldolase, class II: CGQ24_14595, CGQ24_18055.
Step 6: D-Fructose 1,6-bisphosphate => D-Fructose 6-phosphate. D-Fructose 1,6-bisphosphate + H2O <=> D-Fructose 6-phosphate + Orthophosphate (R00762, EC 3.1.3.11). Catalysed by fructose-1,6-bisphosphatase II: glpX (CGQ24_15300).
Step 7: D-Fructose 6-phosphate + D-Glyceraldehyde 3-phosphate <=> D-Erythrose 4-phosphate + D-Xylulose 5-phosphate (R01067, EC 2.2.1.1). Catalysed by transketolase: CGQ24_06970.
Step 8: D-Erythrose 4-phosphate + Glycerone phosphate => Sedoheptulose 1,7-bisphosphate. Sedoheptulose 1,7-bisphosphate <=> Glycerone phosphate + D-Erythrose 4-phosphate (R01829, EC 4.1.2.13). Catalysed by fructose-bisphosphate aldolase, class II: CGQ24_14595, CGQ24_18055.
Step 9: From the product of step 7: D-Erythrose 4-phosphate + D-Fructose 6-phosphate => Sedoheptulose 7-phosphate + D-Glyceraldehyde 3-phosphate. Sedoheptulose 7-phosphate + D-Glyceraldehyde 3-phosphate <=> D-Erythrose 4-phosphate + D-Fructose 6-phosphate (R08575, EC 2.2.1.2). Catalysed by transaldolase: tal (CGQ24_06965).
Step 10: From the product of step 8: Sedoheptulose 1,7-bisphosphate => Sedoheptulose 7-phosphate. Reaction R01845. No gene is listed for this step.
Step 11: Sedoheptulose 7-phosphate + D-Glyceraldehyde 3-phosphate <=> D-Ribose 5-phosphate + D-Xylulose 5-phosphate (R01641, EC 2.2.1.1). Catalysed by transketolase: CGQ24_06970.
Step 12: D-Ribose 5-phosphate <=> D-Ribulose 5-phosphate (R01056, EC 5.3.1.6). Catalysed by ribose 5-phosphate isomerase B: CGQ24_08985.
Step 13: From the product of step 11: D-Xylulose 5-phosphate => D-Ribulose 5-phosphate. D-Ribulose 5-phosphate <=> D-Xylulose 5-phosphate (R01529, EC 5.1.3.1). Catalysed by ribulose-phosphate 3-epimerase: rpe (CGQ24_08545).
Step 14: D-Ribulose 5-phosphate => D-Ribulose 1,5-bisphosphate. Reaction R01523. No gene is listed for this step.

[Further reactions]
  Oxaloacetate => (S)-Malate. (S)-Malate + NAD+ <=> Oxaloacetate + NADH + H+ (R00342, EC 1.1.1.37). Catalysed by malate dehydrogenase: CGQ24_05290.
